A KEGG organism pathway
Organism: Streptomyces albus (Prokaryotes > Bacteria > Actinomycetota > Streptomyces) (part 8 of 10)
Projected from a reference pathway through KEGG orthologs, so not all of it need apply to this organism.

Further reactions
* Tetrahydrofolate <=> 10-Formyltetrahydrofolate. 10-Formyltetrahydrofolate + H2O <=> Formate + Tetrahydrofolate (R00944, EC 3.5.1.10). Catalysed by formyltetrahydrofolate deformylase: SLNWT_1479, SLNWT_4308.
* Folinic acid <=> 5,10-Methenyltetrahydrofolate. ATP + Folinic acid + H+ <=> ADP + Orthophosphate + 5,10-Methenyltetrahydrofolate (R02301, EC 6.3.3.2). Catalysed by 5-formyltetrahydrofolate cyclo-ligase: SLNWT_4382.
* Tetrahydrofolate <=> 10-Formyltetrahydrofolate. L-Methionyl-tRNA + 10-Formyltetrahydrofolate <=> Tetrahydrofolate + N-Formylmethionyl-tRNA (R03940, EC 2.1.2.9). Catalysed by methionyl-tRNA formyltransferase: SLNWT_3374, SLNWT_6468.
* Tetrahydrofolate <=> 5,10-Methenyltetrahydrofolate. 5'-Phosphoribosylglycinamide + 5,10-Methenyltetrahydrofolate + H2O <=> 5'-Phosphoribosyl-N-formylglycinamide + Tetrahydrofolate (R04326, EC 2.1.2.2). Catalysed by phosphoribosylglycinamide formyltransferase 1: SLNWT_4737.
* Thiosulfate <=> Sulfite. Thiosulfate + Cyanide ion <=> Sulfite + Thiocyanate (R01931, EC 2.8.1.1). Catalysed by thiosulfate/3-mercaptopyruvate sulfurtransferase: SLNWT_1411, SLNWT_4070.
* Adenylyl sulfate <=> P1,P4-Bis(5'-adenosyl)tetraphosphate. Adenylyl sulfate + ATP <=> Sulfate + P1,P4-Bis(5'-adenosyl)tetraphosphate (R01618, EC 2.7.7.53). Catalysed by ATP adenylyltransferase: SLNWT_6403.
* AMP <=> Adenosine. ATP + Adenosine <=> ADP + AMP (R00185, EC 2.7.1.20). Catalysed by adenosine kinase: SLNWT_5724.
* Adenosine <=> Adenine. Adenosine + Orthophosphate <=> Adenine + alpha-D-Ribose 1-phosphate (R01561, EC 2.4.2.1). Catalysed by purine-nucleoside phosphorylase: SLNWT_4840; purine-nucleoside/S-methyl-5'-thioadenosine phosphorylase / adenosine deaminase: SLNWT_5806.
* AMP <=> Adenine. AMP + Diphosphate <=> Adenine + 5-Phospho-alpha-D-ribose 1-diphosphate (R00190, EC 2.4.2.7). Catalysed by adenine phosphoribosyltransferase: SLNWT_6422.
* P1,P4-Bis(5'-adenosyl)tetraphosphate <=> ADP. ADP + ATP <=> Orthophosphate + P1,P4-Bis(5'-adenosyl)tetraphosphate (R00126, EC 2.7.7.53). Catalysed by ATP adenylyltransferase: SLNWT_6403.
* ATP <=> 3',5'-Cyclic AMP. ATP <=> 3',5'-Cyclic AMP + Diphosphate (R00089, EC 4.6.1.1). Catalysed by adenylate cyclase: SLNWT_4851.
* dATP <=> dADP. dATP + Pyruvate <=> dADP + Phosphoenolpyruvate (R01138, EC 2.7.1.40). Catalysed by pyruvate kinase: SLNWT_1865, SLNWT_5886.
* dADP <=> dAMP. ATP + dAMP <=> ADP + dADP (R01547, EC 2.7.4.3). Catalysed by adenylate kinase: SLNWT_4604.
* dAMP <=> Deoxyadenosine. dAMP + H2O <=> Deoxyadenosine + Orthophosphate (R02088, EC 3.1.3.5). Catalysed by 5'-nucleotidase: SLNWT_4054; 5'-nucleotidase: SLNWT_2406.
* Deoxyadenosine <=> Deoxyinosine. Deoxyadenosine + H2O <=> Deoxyinosine + Ammonia (R02556, EC 3.5.4.4). Catalysed by adenosine deaminase: SLNWT_4553, SLNWT_4823.
* Deoxyadenosine <=> Adenine. Deoxyadenosine + Orthophosphate <=> Adenine + 2-Deoxy-D-ribose 1-phosphate (R02557, EC 2.4.2.1). Catalysed by purine-nucleoside phosphorylase: SLNWT_4840.
* Dimethyl sulfone <=> Methanesulfonic acid. Dimethyl sulfone + 2 Reduced FMN + 2 Oxygen <=> Methanesulfonic acid + Formaldehyde + 2 FMN + 2 H2O (R10203, EC 1.14.14.35). Catalysed by dimethylsulfone monooxygenase: SLNWT_3839.
* Methanesulfonic acid <=> Sulfite. Methanesulfonic acid + Reduced FMN + Oxygen <=> FMN + Sulfite + H2O + Formaldehyde (R10206, EC 1.14.14.34, 1.14.14.5). Catalysed by FMN reductase: SLNWT_1133, SLNWT_2783, SLNWT_3838; alkanesulfonate monooxygenase: SLNWT_3836, SLNWT_3875, SLNWT_6669.
* L-Methionine <=> Methanethiol. L-Methionine + H2O <=> Methanethiol + Ammonia + 2-Oxobutanoate (R00654, EC 4.4.1.11). Catalysed by methionine-gamma-lyase: SLNWT_6620.
* Cob(I)yrinate a,c diamide <=> Adenosyl cobyrinate a,c diamide. Cob(I)yrinate a,c diamide + ATP <=> Adenosyl cobyrinate a,c diamide + Triphosphate (R05220, EC 2.5.1.17). Catalysed by cob(I)alamin adenosyltransferase: SLNWT_1912; cob(I)alamin adenosyltransferase: SLNWT_6019.
* 1-(5'-Phosphoribosyl)-5-amino-4-imidazolecarboxamide <=> 5-Amino-4-imidazolecarboxyamide. 1-(5'-Phosphoribosyl)-5-amino-4-imidazolecarboxamide + Diphosphate <=> 5-Amino-4-imidazolecarboxyamide + 5-Phospho-alpha-D-ribose 1-diphosphate (R04378, EC 2.4.2.7). Catalysed by adenine phosphoribosyltransferase: SLNWT_6422.
* Hypoxanthine <=> Deoxyinosine. Deoxyinosine + Orthophosphate <=> Hypoxanthine + 2-Deoxy-D-ribose 1-phosphate (R02748, EC 2.4.2.1). Catalysed by purine-nucleoside phosphorylase: SLNWT_4840.
* IMP <=> Hypoxanthine. IMP + Diphosphate <=> Hypoxanthine + 5-Phospho-alpha-D-ribose 1-diphosphate (R01132, EC 2.4.2.8). Catalysed by hypoxanthine phosphoribosyltransferase: SLNWT_2911.
* IMP <=> GMP. IMP + Ammonia + NADP+ <=> GMP + NADPH + H+ (R01134, EC 1.7.1.7). Catalysed by GMP reductase: SLNWT_6478.
* Dimethylallyl diphosphate <=> tRNA containing 6-isopentenyladenosine. Dimethylallyl diphosphate + tRNA adenine <=> Diphosphate + tRNA containing 6-isopentenyladenosine (R01122, EC 2.5.1.75). Catalysed by tRNA dimethylallyltransferase: SLNWT_1490.
* 3-Methyl-2-oxobutanoic acid <=> L-Valine. L-Valine + Pyruvate <=> 3-Methyl-2-oxobutanoic acid + L-Alanine (R01215, EC 2.6.1.66). Catalysed by alanine-synthesizing transaminase: SLNWT_0608, SLNWT_4967.
* 3-Methyl-2-oxobutanoic acid <=> L-Valine. L-Valine + H2O + NAD+ <=> 3-Methyl-2-oxobutanoic acid + Ammonia + NADH + H+ (R01434, EC 1.4.1.23). Catalysed by valine dehydrogenase (NAD+): SLNWT_3941.
* 3-Methyl-2-oxobutanoic acid <=> [Dihydrolipoyllysine-residue (2-methylpropanoyl)transferase] S-(2-methylpropanoyl)dihydrolipoyllysine. 3-Methyl-2-oxobutanoic acid + Enzyme N6-(lipoyl)lysine <=> [Dihydrolipoyllysine-residue (2-methylpropanoyl)transferase] S-(2-methylpropanoyl)dihydrolipoyllysine + CO2 (R01701, EC 1.2.4.4). Catalysed by 2-oxoisovalerate dehydrogenase E1 component subunit alpha: SLNWT_3542, SLNWT_3557; 2-oxoisovalerate dehydrogenase E1 component subunit beta: SLNWT_3543, SLNWT_3556.
* 2-Oxobutanoate <=> 2-(alpha-Hydroxypropyl)thiamine diphosphate. 2-Oxobutanoate + Thiamin diphosphate <=> 2-(alpha-Hydroxypropyl)thiamine diphosphate + CO2 (R10996, EC 1.2.4.4). Catalysed by 2-oxoisovalerate dehydrogenase E1 component subunit alpha: SLNWT_3542, SLNWT_3557; 2-oxoisovalerate dehydrogenase E1 component subunit beta: SLNWT_3543, SLNWT_3556.
* 2-(alpha-Hydroxypropyl)thiamine diphosphate <=> Enzyme N6-(S-propyldihydrolipoyl)lysine. 2-(alpha-Hydroxypropyl)thiamine diphosphate + Enzyme N6-(lipoyl)lysine <=> Enzyme N6-(S-propyldihydrolipoyl)lysine + Thiamin diphosphate (R10997, EC 1.2.4.4). Catalysed by 2-oxoisovalerate dehydrogenase E1 component subunit alpha: SLNWT_3542, SLNWT_3557; 2-oxoisovalerate dehydrogenase E1 component subunit beta: SLNWT_3543, SLNWT_3556.
* (S)-3-Methyl-2-oxopentanoic acid <=> [Dihydrolipoyllysine-residue (2-methylpropanoyl)transferase] S-(2-methylbutanoyl)dihydrolipoyllysine. (S)-3-Methyl-2-oxopentanoic acid + Enzyme N6-(lipoyl)lysine <=> [Dihydrolipoyllysine-residue (2-methylpropanoyl)transferase] S-(2-methylbutanoyl)dihydrolipoyllysine + CO2 (R04225, EC 1.2.4.4). Catalysed by 2-oxoisovalerate dehydrogenase E1 component subunit alpha: SLNWT_3542, SLNWT_3557; 2-oxoisovalerate dehydrogenase E1 component subunit beta: SLNWT_3543, SLNWT_3556.
* (S)-2-Methylbutanoyl-CoA <=> [Dihydrolipoyllysine-residue (2-methylpropanoyl)transferase] S-(2-methylbutanoyl)dihydrolipoyllysine. (S)-2-Methylbutanoyl-CoA + Enzyme N6-(dihydrolipoyl)lysine <=> CoA + [Dihydrolipoyllysine-residue (2-methylpropanoyl)transferase] S-(2-methylbutanoyl)dihydrolipoyllysine (R03174, EC 2.3.1.168). Catalysed by 2-oxoisovalerate dehydrogenase E2 component (dihydrolipoyl transacylase): SLNWT_3541, SLNWT_3555.
* alpha-D-Glucose <=> D-Fructose (R00878, EC 5.3.1.5). Catalysed by xylose isomerase: SLNWT_0238.
* D-Fructose <=> D-Fructose 6-phosphate. ATP + D-Fructose <=> ADP + D-Fructose 6-phosphate (R00760, EC 2.7.1.4). Catalysed by fructokinase: SLNWT_1730, SLNWT_5948.
* D-Fructose 1-phosphate <=> Glycerone phosphate. D-Fructose 1-phosphate <=> Glycerone phosphate + D-Glyceraldehyde (R02568, EC 4.1.2.13). Catalysed by fructose-bisphosphate aldolase, class II: SLNWT_0350, SLNWT_3143.
* alpha-D-Glucose <=> beta-D-Glucose (R01602, EC 5.1.3.3). Catalysed by aldose 1-epimerase: SLNWT_3145, SLNWT_5439.
* beta-D-Glucose <=> beta-D-Glucose 6-phosphate. ATP + beta-D-Glucose <=> ADP + beta-D-Glucose 6-phosphate (R01600, EC 2.7.1.2). Catalysed by glucokinase: SLNWT_0367, SLNWT_0557, SLNWT_0580, SLNWT_4193, SLNWT_5756, SLNWT_7218.
* beta-D-Glucose <=> beta-D-Glucose 6-phosphate. Polyphosphate + beta-D-Glucose <=> Polyphosphate + beta-D-Glucose 6-phosphate (R02187, EC 2.7.1.63). Catalysed by polyphosphate glucokinase: SLNWT_2298.
* alpha-D-Glucose 6-phosphate <=> alpha-D-Glucose. Protein N(pi)-phospho-L-histidine + D-Glucose <=> Protein histidine + alpha-D-Glucose 6-phosphate (R02738, EC 2.7.1.199). Catalysed by sugar PTS system EIIA component: SLNWT_6548.
* CTP <=> CMP. CTP + H2O <=> CMP + Diphosphate (R00515, EC 3.6.1.-). Catalysed by nucleoside triphosphate pyrophosphatase: SLNWT_4846.
* CMP <=> Cytidine. CMP + H2O <=> Cytidine + Orthophosphate (R00511, EC 3.1.3.5). Catalysed by 5'-nucleotidase: SLNWT_4054; 5'-nucleotidase: SLNWT_2406.
* Cytidine <=> Uridine. Cytidine + H2O <=> Uridine + Ammonia (R01878, EC 3.5.4.5). Catalysed by cytidine deaminase: SLNWT_4534, SLNWT_4813.
* Uracil <=> Cytosine. Cytosine + H2O <=> Uracil + Ammonia (R00974, EC 3.5.4.1). Catalysed by cytosine/creatinine deaminase: SLNWT_4548.
* Uracil <=> Pseudouridine 5'-phosphate. Uracil + D-Ribose 5-phosphate <=> Pseudouridine 5'-phosphate + H2O (R01055, EC 4.2.1.70). Catalysed by pseudouridylate synthase: SLNWT_5931.
* CMP <=> Cytidine. ATP + Cytidine <=> ADP + CMP (R00513, EC 2.7.1.48). Catalysed by uridine kinase: SLNWT_4831.
* CMP <=> Cytidine. UTP + Cytidine <=> UDP + CMP (R00516). Catalysed by uridine kinase: SLNWT_4831.
* CMP <=> Cytidine. GTP + Cytidine <=> GDP + CMP (R00517, EC 2.7.1.48). Catalysed by uridine kinase: SLNWT_4831.
* CMP <=> Cytidine. dATP + Cytidine <=> dADP + CMP (R01548). Catalysed by uridine kinase: SLNWT_4831.
* CMP <=> Cytidine. dGTP + Cytidine <=> dGDP + CMP (R02091). Catalysed by uridine kinase: SLNWT_4831.
* CMP <=> Cytidine. dCTP + Cytidine <=> dCDP + CMP (R02371). Catalysed by uridine kinase: SLNWT_4831.
* CMP <=> Cytidine. dUTP + Cytidine <=> dUDP + CMP (R02372). Catalysed by uridine kinase: SLNWT_4831.
* CDP <=> CMP. ATP + CMP <=> ADP + CDP (R00512, EC 2.7.4.25). Catalysed by CMP/dCMP kinase: SLNWT_6119.
* dCTP <=> dUTP. dCTP + H2O <=> dUTP + Ammonia (R02325, EC 3.5.4.13). Catalysed by dCTP deaminase: SLNWT_3190.
* dUDP <=> dUMP. ATP + dUMP <=> ADP + dUDP (R02098, EC 2.7.4.9). Catalysed by dTMP kinase: SLNWT_1190, SLNWT_2975.
* (S)-5-Amino-3-oxohexanoic acid <=> L-3-Aminobutyryl-CoA. (S)-5-Amino-3-oxohexanoic acid + Acetyl-CoA <=> L-3-Aminobutyryl-CoA + Acetoacetate (R10564, EC 2.3.1.247). Catalysed by 3-keto-5-aminohexanoate cleavage enzyme: SLNWT_0164.
* D-Proline <=> 1-Pyrroline-2-carboxylate. D-Proline + Oxygen <=> 1-Pyrroline-2-carboxylate + Hydrogen peroxide (R02894, EC 1.4.3.3). Catalysed by D-amino-acid oxidase: SLNWT_0394.
* L-Serine <=> Dehydroalanine. L-Serine <=> Dehydroalanine + H2O (R00590, EC 4.3.1.17). Catalysed by L-serine dehydratase: SLNWT_1787.
* L-Serine <=> L-Cysteine. L-Serine + Hydrogen sulfide <=> L-Cysteine + H2O (R00891, EC 4.2.1.22). Catalysed by cystathionine beta-synthase: SLNWT_2621.
* L-Serine <=> 5,10-Methylenetetrahydromethanopterin. L-Serine + 5,6,7,8-Tetrahydromethanopterin <=> 5,10-Methylenetetrahydromethanopterin + Glycine + H2O (R09099, EC 2.1.2.1). Catalysed by glycine hydroxymethyltransferase: SLNWT_1481, SLNWT_1786, SLNWT_1931.
* Chitin <=> N-Acetyl-D-glucosamine. Chitin + H2O <=> N-Acetyl-D-glucosamine + Chitin (R01206, EC 3.2.1.14). Catalysed by chitinase: SLNWT_2189.
* Chitosan <=> D-Glucosaminide. Chitosan + H2O <=> D-Glucosaminide + Chitosan (R02833, EC 3.2.1.132). Catalysed by chitosanase: SLNWT_0768, SLNWT_5869.
* Chitin <=> Chitobiose. Chitin + H2O <=> Chitobiose + Chitin (R02334, EC 3.2.1.14). Catalysed by chitinase: SLNWT_2189.
* Chitobiose <=> N-Acetyl-D-glucosamine. Chitobiose + H2O <=> 2 N-Acetyl-D-glucosamine (R00022, EC 3.2.1.52). Catalysed by beta-N-acetylhexosaminidase: SLNWT_0840, SLNWT_2064, SLNWT_5020; hexosaminidase: SLNWT_0246, SLNWT_0853, SLNWT_1033, SLNWT_2344, SLNWT_4784.
* Uroporphyrinogen I <=> Coproporphyrinogen I. Uroporphyrinogen I <=> Coproporphyrinogen I + 4 CO2 (R04972, EC 4.1.1.37). Catalysed by uroporphyrinogen decarboxylase: SLNWT_0809.
* Protoporphyrin <=> Magnesium protoporphyrin. ATP + Protoporphyrin + Magnesium cation + H2O <=> ADP + Orthophosphate + Magnesium protoporphyrin + 2 H+ (R03877, EC 6.6.1.1). Catalysed by magnesium chelatase subunit D: SLNWT_6021.
* Heme <=> Heme O. Heme + H2O + trans,trans-Farnesyl diphosphate <=> Heme O + Diphosphate (R07411, EC 2.5.1.141). Catalysed by heme o synthase: SLNWT_5970.
* Heme O <=> Heme A. Heme O + H2O + 2 Acceptor <=> Heme A + 2 Reduced acceptor (R07412, EC 1.17.99.9). Catalysed by heme a synthase: SLNWT_5973.
* Heme <=> Biliverdin. Heme + 6 Reduced ferredoxin + 3 Oxygen + 6 H+ <=> Biliverdin + Fe2+ + CO + 6 Oxidized ferredoxin + 3 H2O (R11579, EC 1.14.15.20). Catalysed by heme oxygenase (biliverdin-producing, ferredoxin): SLNWT_5615.
* Hydroxyproline <=> L-1-Pyrroline-3-hydroxy-5-carboxylate. Hydroxyproline + NAD+ <=> L-1-Pyrroline-3-hydroxy-5-carboxylate + NADH + H+ (R03291, EC 1.5.1.2). Catalysed by pyrroline-5-carboxylate reductase: SLNWT_2825.
* Hydroxyproline <=> L-1-Pyrroline-3-hydroxy-5-carboxylate. Hydroxyproline + NADP+ <=> L-1-Pyrroline-3-hydroxy-5-carboxylate + NADPH + H+ (R03293, EC 1.5.1.2). Catalysed by pyrroline-5-carboxylate reductase: SLNWT_2825.
* L-Proline <=> D-Proline (R01255, EC 5.1.1.4). Catalysed by proline racemase: SLNWT_5167.
* UMP <=> UTP. UTP + H2O <=> UMP + Diphosphate (R00662, EC 3.6.1.-). Catalysed by nucleoside triphosphate pyrophosphatase: SLNWT_4846.
* UMP <=> Uridine. UMP + H2O <=> Uridine + Orthophosphate (R00963, EC 3.1.3.5). Catalysed by 5'-nucleotidase: SLNWT_4054; 5'-nucleotidase: SLNWT_2406.
* UMP <=> Uracil. UMP + Diphosphate <=> Uracil + 5-Phospho-alpha-D-ribose 1-diphosphate (R00966, EC 2.4.2.9). Catalysed by uracil phosphoribosyltransferase: SLNWT_3829; pyrimidine operon attenuation protein / uracil phosphoribosyltransferase: SLNWT_6450.
* UMP <=> Uridine. UTP + Uridine <=> UDP + UMP (R00967). Catalysed by uridine kinase: SLNWT_4831.
* UMP <=> Uridine. GTP + Uridine <=> GDP + UMP (R00968, EC 2.7.1.48). Catalysed by uridine kinase: SLNWT_4831.
* UMP <=> Uridine. ITP + Uridine <=> IDP + UMP (R00970). Catalysed by uridine kinase: SLNWT_4831.
* UMP <=> Uridine. dGTP + Uridine <=> dGDP + UMP (R01880). Catalysed by uridine kinase: SLNWT_4831.
* UMP <=> Uridine. dTTP + Uridine <=> dTDP + UMP (R02097). Catalysed by uridine kinase: SLNWT_4831.
* UMP <=> Uridine. dCTP + Uridine <=> dCDP + UMP (R02327). Catalysed by uridine kinase: SLNWT_4831.
* UMP <=> Uridine. dUTP + Uridine <=> dUDP + UMP (R02332). Catalysed by uridine kinase: SLNWT_4831.
* Riboflavin <=> FMN. FMN + H2O <=> Riboflavin + Orthophosphate (R00548, EC 3.1.3.2). Catalysed by tartrate-resistant acid phosphatase type 5: SLNWT_0995.
* Thiamin diphosphate <=> Thiamin monophosphate. Thiamin diphosphate + H2O <=> Thiamin monophosphate + Orthophosphate (R00615, EC 3.6.1.-). Catalysed by ribosome biogenesis GTPase / thiamine phosphate phosphatase: SLNWT_0717, SLNWT_2083.
* Thiamin diphosphate <=> Thiamin triphosphate. Thiamin diphosphate + ADP <=> Thiamin triphosphate + AMP (R11319, EC 2.7.4.3). Catalysed by adenylate kinase: SLNWT_4604.
* 1-Phosphatidyl-D-myo-inositol <=> Inositol 1-phosphate. 1-Phosphatidyl-D-myo-inositol + H2O <=> Inositol 1-phosphate + 1,2-Diacyl-sn-glycerol (R03332, EC 3.1.4.3, 4.6.1.13). Catalysed by phospholipase C: SLNWT_0477; 1-phosphatidylinositol phosphodiesterase: SLNWT_4056.
* Inositol 1-phosphate <=> myo-Inositol. Inositol 1-phosphate + H2O <=> myo-Inositol + Orthophosphate (R01185, EC 3.1.3.25). Catalysed by myo-inositol-1(or 4)-monophosphatase: SLNWT_1405.
* myo-Inositol <=> 2,4,6/3,5-Pentahydroxycyclohexanone. myo-Inositol + NAD+ <=> 2,4,6/3,5-Pentahydroxycyclohexanone + NADH + H+ (R01183, EC 1.1.1.18). Catalysed by myo-inositol 2-dehydrogenase / D-chiro-inositol 1-dehydrogenase: SLNWT_0563.
* 2,4,6/3,5-Pentahydroxycyclohexanone <=> 3D-3,5/4-Trihydroxycyclohexane-1,2-dione. 2,4,6/3,5-Pentahydroxycyclohexanone <=> 3D-3,5/4-Trihydroxycyclohexane-1,2-dione + H2O (R02782, EC 4.2.1.44). Catalysed by inosose dehydratase: SLNWT_5031.
* 3D-3,5/4-Trihydroxycyclohexane-1,2-dione <=> 5-Deoxy-D-glucuronate. 3D-3,5/4-Trihydroxycyclohexane-1,2-dione + H2O <=> 5-Deoxy-D-glucuronate (R08603, EC 3.7.1.22). Catalysed by 3D-(3,5/4)-trihydroxycyclohexane-1,2-dione acylhydrolase (decyclizing): SLNWT_5036.
* 5-Deoxy-D-glucuronate <=> 2-Deoxy-5-keto-D-gluconic acid (R08503, EC 5.3.1.30). Catalysed by 5-deoxy-glucuronate isomerase: SLNWT_5035.
* 1-Phosphatidyl-D-myo-inositol <=> Phosphatidyl-myo-inositol monomannoside. GDP-D-mannose + 1-Phosphatidyl-D-myo-inositol <=> GDP + Phosphatidyl-myo-inositol monomannoside (R12038, EC 2.4.1.345). Catalysed by phosphatidyl-myo-inositol alpha-mannosyltransferase: SLNWT_6409.
* Phosphatidyl-myo-inositol monomannoside <=> Triacylated phosphatidyl-myo-inositol monomannoside. Acyl-CoA + Phosphatidyl-myo-inositol monomannoside <=> CoA + Triacylated phosphatidyl-myo-inositol monomannoside (R12039, EC 2.3.1.265). Catalysed by phosphatidylinositol dimannoside acyltransferase: SLNWT_6408.
* Triacylated phosphatidyl-myo-inositol monomannoside <=> Triacylated phosphatidyl-myo-inositol dimannoside. GDP-D-mannose + Triacylated phosphatidyl-myo-inositol monomannoside <=> GDP + Triacylated phosphatidyl-myo-inositol dimannoside (R12041, EC 2.4.1.346). Catalysed by phosphatidyl-myo-inositol dimannoside synthase: SLNWT_5748.
* Triacylated phosphatidyl-myo-inositol dimannoside <=> Triacylated phosphatidyl-myo-inositol trimannoside. GDP-D-mannose + Triacylated phosphatidyl-myo-inositol dimannoside <=> GDP + Triacylated phosphatidyl-myo-inositol trimannoside (R11994, EC 2.4.1.-). Catalysed by alpha-1,6-mannosyltransferase: SLNWT_6522.
* Phosphatidyl-myo-inositol monomannoside <=> Phosphatidyl-myo-inositol dimannoside. GDP-D-mannose + Phosphatidyl-myo-inositol monomannoside <=> GDP + Phosphatidyl-myo-inositol dimannoside (R12040, EC 2.4.1.346). Catalysed by phosphatidyl-myo-inositol dimannoside synthase: SLNWT_5748.
* Phosphatidyl-myo-inositol dimannoside <=> Triacylated phosphatidyl-myo-inositol dimannoside. Acyl-CoA + Phosphatidyl-myo-inositol dimannoside <=> CoA + Triacylated phosphatidyl-myo-inositol dimannoside (R12042, EC 2.3.1.265). Catalysed by phosphatidylinositol dimannoside acyltransferase: SLNWT_6408.
* Menaquinone <=> Menaquinol. Menaquinone + H+ + NADH <=> Menaquinol + NAD+ (R02964, EC 1.6.5.2). Catalysed by NAD(P)H dehydrogenase (quinone): SLNWT_0999, SLNWT_4512.
* 4-Hydroxybenzaldehyde <=> 4-Cresol. 4-Cresol + 4 Oxidized azurin + H2O <=> 4-Hydroxybenzaldehyde + 4 Reduced azurin + 4 H+ (R02675, EC 1.17.9.1). Catalysed by 4-cresol dehydrogenase (hydroxylating) flavoprotein subunit: SLNWT_0108.
* 4-Hydroxybenzoate <=> 3,4-Dihydroxybenzoate. 4-Hydroxybenzoate + Oxygen + NADPH + H+ <=> 3,4-Dihydroxybenzoate + NADP+ + H2O (R01298, EC 1.14.13.2). Catalysed by p-hydroxybenzoate 3-monooxygenase: SLNWT_0030, SLNWT_0892.
* 2-Polyprenyl-6-methoxy-1,4-benzoquinone <=> 2-Polyprenyl-3-methyl-6-methoxy-1,4-benzoquinone. 2-Polyprenyl-6-methoxy-1,4-benzoquinone + S-Adenosyl-L-methionine <=> 2-Polyprenyl-3-methyl-6-methoxy-1,4-benzoquinone + S-Adenosyl-L-homocysteine (R08774). Catalysed by demethylmenaquinone methyltransferase / 2-methoxy-6-polyprenyl-1,4-benzoquinol methylase: SLNWT_2683.
* Links Ubiquinol and Ubiquinone. 2 Ubiquinol + Oxygen + 4 H+ <=> 2 Ubiquinone + 2 H2O + 4 H+ (R11325, EC 7.1.1.7). Catalysed by cytochrome bd ubiquinol oxidase subunit I: SLNWT_3719; cytochrome bd ubiquinol oxidase subunit II: SLNWT_3720, ubiquinol.
* L-Homocysteine <=> L-Methionine. S-Methyl-L-methionine + L-Homocysteine <=> 2 L-Methionine (R11063, EC 2.1.1.10). Catalysed by homocysteine S-methyltransferase: SLNWT_6787.
* meso-2,6-Diaminoheptanedioate <=> UDP-N-acetylmuramoyl-L-alanyl-gamma-D-glutamyl-meso-2,6-diaminopimelate. ATP + UDP-N-acetylmuramoyl-L-alanyl-D-glutamate + meso-2,6-Diaminoheptanedioate <=> ADP + Orthophosphate + UDP-N-acetylmuramoyl-L-alanyl-gamma-D-glutamyl-meso-2,6-diaminopimelate (R02788, EC 6.3.2.13). Catalysed by UDP-N-acetylmuramoyl-L-alanyl-D-glutamate--2,6-diaminopimelate ligase: SLNWT_5798.
* UDP-N-acetylmuramoyl-L-alanyl-gamma-D-glutamyl-meso-2,6-diaminopimelate <=> UDP-N-acetylmuramoyl-L-alanyl-D-glutamyl-6-carboxy-L-lysyl-D-alanyl-D-alanine. ATP + UDP-N-acetylmuramoyl-L-alanyl-gamma-D-glutamyl-meso-2,6-diaminopimelate + D-Alanyl-D-alanine <=> ADP + Orthophosphate + UDP-N-acetylmuramoyl-L-alanyl-D-glutamyl-6-carboxy-L-lysyl-D-alanyl-D-alanine (R04617, EC 6.3.2.10). Catalysed by UDP-N-acetylmuramoyl-tripeptide--D-alanyl-D-alanine ligase: SLNWT_5799.
* UDP-N-acetylmuramoyl-L-alanyl-D-glutamyl-6-carboxy-L-lysyl-D-alanyl-D-alanine <=> Undecaprenyl-diphospho-N-acetylmuramoyl-L-alanyl-D-glutamyl-meso-2,6-diaminopimeloyl-D-alanyl-D-alanine. UDP-N-acetylmuramoyl-L-alanyl-D-glutamyl-6-carboxy-L-lysyl-D-alanyl-D-alanine + di-trans,poly-cis-Undecaprenyl phosphate <=> UMP + Undecaprenyl-diphospho-N-acetylmuramoyl-L-alanyl-D-glutamyl-meso-2,6-diaminopimeloyl-D-alanyl-D-alanine (R05630, EC 2.7.8.13). Catalysed by phospho-N-acetylmuramoyl-pentapeptide-transferase: SLNWT_5800.
* Undecaprenyl-diphospho-N-acetylmuramoyl-L-alanyl-D-glutamyl-meso-2,6-diaminopimeloyl-D-alanyl-D-alanine <=> Undecaprenyl-diphospho-N-acetylmuramoyl-(N-acetylglucosamine)-L-alanyl-D-glutamyl-meso-2,6-diaminopimeloyl-D-alanyl-D-alanine. Undecaprenyl-diphospho-N-acetylmuramoyl-L-alanyl-D-glutamyl-meso-2,6-diaminopimeloyl-D-alanyl-D-alanine + UDP-N-acetyl-alpha-D-glucosamine <=> Undecaprenyl-diphospho-N-acetylmuramoyl-(N-acetylglucosamine)-L-alanyl-D-glutamyl-meso-2,6-diaminopimeloyl-D-alanyl-D-alanine + UDP (R05032, EC 2.4.1.227). Catalysed by UDP-N-acetylglucosamine--N-acetylmuramyl-(pentapeptide) pyrophosphoryl-undecaprenol N-acetylglucosamine transferase: SLNWT_5803.
* Sucrose <=> D-Glucose + D-Fructose. Sucrose + H2O <=> D-Fructose + D-Glucose (R00801, EC 3.2.1.20). Catalysed by alpha-glucosidase: SLNWT_0494, SLNWT_2588, SLNWT_5656, SLNWT_6543.
* D-Glucose + ADP-glucose <=> alpha,alpha-Trehalose. ADP-glucose + D-Glucose <=> alpha,alpha-Trehalose + ADP (R08946, EC 2.4.1.245). Catalysed by trehalose synthase: SLNWT_0587.
* UDP-glucose <=> alpha,alpha'-Trehalose 6-phosphate. UDP-glucose + alpha-D-Glucose 6-phosphate <=> UDP + alpha,alpha'-Trehalose 6-phosphate (R02737, EC 2.4.1.15). Catalysed by trehalose 6-phosphate synthase: SLNWT_4200.
* alpha,alpha'-Trehalose 6-phosphate <=> alpha,alpha-Trehalose. alpha,alpha'-Trehalose 6-phosphate + H2O <=> alpha,alpha-Trehalose + Orthophosphate (R02778, EC 3.1.3.12). Catalysed by trehalose 6-phosphate phosphatase: SLNWT_4195.
* Cellobiose <=> D-Glucose. Cellobiose + H2O <=> 2 D-Glucose (R00306, EC 3.2.1.21). Catalysed by beta-glucosidase: SLNWT_0893, SLNWT_0993, SLNWT_4991; beta-glucosidase: SLNWT_0483, SLNWT_2038, SLNWT_6639.
* Cellulose <=> Cellodextrin. Cellulose + H2O <=> Cellulose + Cellodextrin (R11307, EC 3.2.1.4). Catalysed by endoglucanase: SLNWT_1875, SLNWT_2403.
* Cellodextrin <=> Cellobiose. Cellodextrin + (n-2) H2O <=> (n-2) D-Glucose + Cellobiose (R02887, EC 3.2.1.21). Catalysed by beta-glucosidase: SLNWT_0893, SLNWT_0993, SLNWT_4991; beta-glucosidase: SLNWT_0483, SLNWT_2038, SLNWT_6639.
* Cellodextrin <=> Cellobiose (R11308, EC 3.2.1.4). Catalysed by endoglucanase: SLNWT_1875, SLNWT_2403.
* beta-D-Glucoside <=> D-Glucose. beta-D-Glucoside + H2O <=> D-Glucose + ROH (R03527, EC 3.2.1.21). Catalysed by beta-glucosidase: SLNWT_0893, SLNWT_0993, SLNWT_4991; beta-glucosidase: SLNWT_0483, SLNWT_2038, SLNWT_6639.
* UDP-glucose <=> alpha,alpha-Trehalose. UDP-glucose + D-Glucose <=> alpha,alpha-Trehalose + UDP (R11306, EC 2.4.1.245). Catalysed by trehalose synthase: SLNWT_0587.
* D-Glucuronolactone <=> D-Glucarate. D-Glucuronolactone + NAD+ + 2 H2O <=> D-Glucarate + NADH + H+ (R02957, EC 1.2.1.3). Catalysed by aldehyde dehydrogenase (NAD+): SLNWT_0047, SLNWT_2924, SLNWT_4834, SLNWT_6185, SLNWT_6891.
* D-Glucarate <=> 5-Dehydro-4-deoxy-D-glucarate. D-Glucarate <=> 5-Dehydro-4-deoxy-D-glucarate + H2O (R02752, EC 4.2.1.40). Catalysed by glucarate dehydratase: SLNWT_3894.
* 5-Dehydro-4-deoxy-D-glucarate <=> 2,5-Dioxopentanoate. 5-Dehydro-4-deoxy-D-glucarate <=> 2,5-Dioxopentanoate + H2O + CO2 (R02279, EC 4.2.1.41). Catalysed by 5-dehydro-4-deoxyglucarate dehydratase: SLNWT_3893.
* D-Glucarate <=> 2-Dehydro-3-deoxy-D-glucarate. D-Glucarate <=> 2-Dehydro-3-deoxy-D-glucarate + H2O (R08056, EC 4.2.1.40). Catalysed by glucarate dehydratase: SLNWT_3894.
* L-Arabinonate <=> 2-Dehydro-3-deoxy-L-arabinonate. L-Arabinonate <=> 2-Dehydro-3-deoxy-L-arabinonate + H2O (R02522, EC 4.2.1.25). Catalysed by L-arabonate dehydrase: SLNWT_0165.
* O-Succinyl-L-homoserine <=> 2-Oxobutanoate. O-Succinyl-L-homoserine + H2O <=> 2-Oxobutanoate + Succinate + Ammonia (R00999, EC 2.5.1.48). Catalysed by cystathionine gamma-synthase: SLNWT_4880.
* O-Succinyl-L-homoserine <=> L-Homocysteine. O-Succinyl-L-homoserine + Hydrogen sulfide <=> L-Homocysteine + Succinate (R01288, EC 2.5.1.48). Catalysed by cystathionine gamma-synthase: SLNWT_4880.
* Indole-3-acetaldehyde <=> Indole-3-acetate. Indole-3-acetaldehyde + NAD+ + H2O <=> Indole-3-acetate + NADH + H+ (R02678, EC 1.2.1.3). Catalysed by aldehyde dehydrogenase (NAD+): SLNWT_0047, SLNWT_2924, SLNWT_4834, SLNWT_6185, SLNWT_6891.
* (Indol-3-yl)acetamide <=> Indole-3-acetate. (Indol-3-yl)acetamide + H2O <=> Indole-3-acetate + Ammonia (R03096, EC 3.5.1.4). Catalysed by amidase: SLNWT_0423, SLNWT_1200.
* 3-Indoleacetonitrile <=> Indole-3-acetate. 3-Indoleacetonitrile + 2 H2O <=> Indole-3-acetate + Ammonia (R03093, EC 3.5.5.1). Catalysed by nitrilase: SLNWT_4233.
* L-Formylkynurenine <=> Formylanthranilate. L-Formylkynurenine + H2O <=> Formylanthranilate + L-Alanine (R03936, EC 3.7.1.3). Catalysed by kynureninase: SLNWT_3136.
* Anthranilate <=> L-Kynurenine. L-Kynurenine + H2O <=> Anthranilate + L-Alanine (R00987, EC 3.7.1.3). Catalysed by kynureninase: SLNWT_3136.
* 2-Aminophenol <=> 2-Aminophenoxazin-3-one. 4 2-Aminophenol + 3 Oxygen <=> 2 2-Aminophenoxazin-3-one + 6 H2O (R00074, EC 1.10.3.4). Catalysed by o-aminophenol oxidase: SLNWT_0196.
* 3-Hydroxyanthranilate <=> Cinnavalininate. 2 3-Hydroxyanthranilate + 4 Oxygen <=> Cinnavalininate + 2 Superoxide + 2 Hydrogen peroxide + 2 H+ (R02670, EC 1.11.1.21, 1.11.1.6). Catalysed by catalase: SLNWT_0316, SLNWT_2088, SLNWT_2319; catalase-peroxidase: SLNWT_3316.
* Nicotinate D-ribonucleotide <=> Nicotinate. Nicotinate D-ribonucleotide + Diphosphate + ADP + Orthophosphate <=> Nicotinate + 5-Phospho-alpha-D-ribose 1-diphosphate + ATP + H2O + H+ (R01724, EC 6.3.4.21). Catalysed by nicotinate phosphoribosyltransferase: SLNWT_2460.

Name of this pathway: Metabolic pathways - Streptomyces albus
KEGG pathway sals01100
